One subsystem of AGORA2 Escherichia coli O104 H4 str Ec11 4987, a genome-scale metabolic model of Escherichia coli O104 H4 str Ec11 4987, version 2.01: 25 reactions and 29 genes.

reaction | equation | compartment | EC | gene rule | PMID
Amylomaltase (maltotriose) | Maltose + maltotriose => D-glucose + Maltotetraose | cytosol | 2.4.1.25 | BAE69_RS10840 | -
beta-glucosidase (methyl-alpha-D-glucoside) | Water + alpha-Methyl-D-glucoside <=> D-glucose + methanol | cytosol | 3.2.1.21 | WP_000871517.1 | -
beta-glucosidase | Water + beta-Methylglucoside <=> D-glucose + methanol | cytosol | 3.2.1.21 | WP_000871517.1 | -
Maltose phosphorylase | Maltose + hydrogenphosphate <=> beta D-Glucose 1-phosphate + D-glucose | cytosol | 2.4.1.8 | BAE69_RS25000 and BAE69_RS25000 | -
alpha,alpha-Trehalose:orthophosphate beta-D-glucosyltransferase | hydrogenphosphate + Trehalose <=> beta D-Glucose 1-phosphate + D-glucose | cytosol | 2.4.1.64 | BAE69_RS25000 and BAE69_RS25000 | -
Sucrose:sucrose 1F-beta-D-fructosyltransferase | 2 Sucrose <=> 1F-beta-D-Fructosylsucrose + D-glucose | cytosol | - | BAE69_RS21890 or WP_001297200.1 | -
Amylomaltase (maltotetraose) | Maltose + Maltotetraose => D-glucose + maltopentaose | cytosol | 2.4.1.25 | BAE69_RS10840 | -
Amylomaltase (maltopentaose) | Maltose + maltopentaose => D-glucose + Maltohexaose | cytosol | 2.4.1.25 | BAE69_RS10840 | -
Amylomaltase (maltohexaose) | Maltose + Maltohexaose => D-glucose + maltoheptaose | cytosol | 2.4.1.25 | BAE69_RS10840 | -
Maltodextrin phosphorylase (maltoheptaose) | maltoheptaose + hydrogenphosphate <=> D-Glucose 1-phosphate + Maltohexaose | cytosol | 2.4.1.1 | BAE69_RS10845 or WP_000081909.1 | -
3 phospho D glyceroyl phosphate alpha D glucose 1 phosphate 6 phosphotransferase | 3-Phospho-D-glyceroyl phosphate + D-Glucose 1-phosphate <=> 3-Phospho-D-glycerate + Alpha-D-Glucose 1,6-bisphosphate | cytosol | - | BAE69_RS13955 | -
Maltodextrin phosphorylase (maltopentaose) | maltopentaose + hydrogenphosphate <=> D-Glucose 1-phosphate + Maltotetraose | cytosol | 2.4.1.1 | WP_000081909.1 or BAE69_RS10845 | -
Maltodextrin phosphorylase (maltohexaose) | Maltohexaose + hydrogenphosphate <=> D-Glucose 1-phosphate + maltopentaose | cytosol | 2.4.1.1 | WP_000081909.1 or BAE69_RS10845 | -
1,4-beta-D-Glucan glucohydrolase | cellobiose + Water => 2 D-glucose | cytosol | 3.2.1.21 | WP_000871517.1 | -
beta-glucoside kinase, cellobiose kinase | ATP + cellobiose => 6-Phospho-beta-D-glucosyl-(1,4)-D-glucose + ADP + proton | cytosol | - | WP_001116554.1 or BAE69_RS23635 | -
glycogen synthase (ADPGlc) | ADP alpha-D-glucoside(2-) => ADP + Glycogen + proton | cytosol | 2.4.1.21 | BAE69_RS10915 | -
glycogen phosphorylase | Glycogen + hydrogenphosphate => D-Glucose 1-phosphate | cytosol | - | (WP_000081909.1 or BAE69_RS10845) or (BAE69_RS10910 or WP_000993449.1) | -
Alpha-Glucosidase | Water + Maltose => 2 D-glucose | cytosol | 3.2.1.20 | WP_000695479.1 or BAE69_RS18930 or (WP_000649004.1 or BAE69_RS20490) | -
maltose-6-phosphate hydrolase | Water + Maltose 6-phosphate => D-Glucose 6-phosphate + D-glucose | cytosol | 3.2.1.122 | - | -
alpha,alpha-trehalose-phosphate synthase (UDP-forming) | D-Glucose 6-phosphate + UDPglucose => proton + alpha,alpha-Trehalose 6-phosphate + UDP | cytosol | 2.4.1.15 | BAE69_RS02430 | -
trehalose-6-phosphate hydrolase | Water + alpha,alpha-Trehalose 6-phosphate => D-Glucose 6-phosphate + D-glucose | cytosol | 3.2.1.93 | BAE69_RS15860 | -
trehalose-phosphatase | Water + alpha,alpha-Trehalose 6-phosphate => hydrogenphosphate + Trehalose | cytosol | 3.1.3.12 | BAE69_RS02435 | -
Alpha, Alpha-Trehalase | Water + Trehalose => 2 D-glucose | cytosol | 3.2.1.28 | (WP_000934203.1 or BAE69_RS24005 or WP_000841714.1) or BAE69_RS11525 or (WP_000945924.1 or BAE69_RS00335) | -
maltose O-acetyltransferase | Acetyl-CoA + Maltose <=> Acetyl-maltose + Coenzyme A | cytosol | 2.3.1.79 | BAE69_RS19235 or WP_000102564.1 | -
UDPglucose Pyrophosphohydrolase | Water + UDPglucose => D-Glucose 1-phosphate + 2 proton + UMP | cytosol | 3.6.1.45, 3.6.1.8, 3.6.1.9 | BAE69_RS19345 | -

Subsystem: Starch and sucrose metabolism